Chondroitin sulfate degradation in Homo sapiens
Subsystem of Treg_SpecificModel_matlab (HelikarLab/COMO), a genome-scale metabolic model of Homo sapiens. It holds 16 reactions and 3 genes.

reaction | equation | compartment | EC | gene rule | PMID
CSAPASEly: Chondroitin sulfate A proteoglycan protease, lysosome (endosome) | Chondroitin Sulfate A (GalNac4S-Glca) Proteoglycan + H2O -> Protein-Linked Serine Residue (Glycosaminoglycan Attachment Site) + Chondroitin Sulfate A (GalNac4S-Glca), Free Chain | lysosome | - | - | -
CSBPASEly: Chondroitin sulfate B proteoglycan protease, lysosome (endosome) | Chondroitin Sulfate B / Dermatan Sulfate (Idoa2S-GalNac4S) Proteoglycan + H2O -> Protein-Linked Serine Residue (Glycosaminoglycan Attachment Site) + Chondroitin Sulfate B / Dermatan Sulfate (Idoa2S-GalNac4S), Free Chain | lysosome | - | - | -
CSCPASEly: Chondroitin sulfate C proteoglycan protease, lysosome (endosome) | Chondroitin Sulfate C (GalNac6S-Glca) Proteoglycan + H2O -> Protein-Linked Serine Residue (Glycosaminoglycan Attachment Site) + Chondroitin Sulfate C (GalNac6S-Glca), Free Chain | lysosome | - | - | -
CSDPASEly: Chondroitin sulfate D proteoglycan protease, lysosome (endosome) | Chondroitin Sulfate D (GlcNac6S-Glca2S) Proteoglycan + H2O -> Protein-Linked Serine Residue (Glycosaminoglycan Attachment Site) + Chondroitin Sulfate D (GlcNac6S-Glca2S), Free Chain | lysosome | - | - | -
CSEPASEly: Chondroitin sulfate E proteoglycan protease, lysosome (endosome) | Chondroitin Sulfate E (GalNac4,6Dis-Glca) Proteoglycan + H2O -> Protein-Linked Serine Residue (Glycosaminoglycan Attachment Site) + Chondroitin Sulfate E (GalNac4,6Dis-Glca), Free Chain | lysosome | - | - | -
GLCAASE4ly: Beta-glucuronidase, lysosomal | Chondroitin Sulfate A (GalNac4S-Glca), Degradation Product 2 + H2O -> Chondroitin Sulfate A (GalNac4S-Glca), Degradation Product 3 + D-Glucuronate | lysosome | 3.2.1.31 | GUSB | -
GLCAASE5ly: Beta-glucuronidase, lysosomal | Chondroitin Sulfate C (GalNac6S-Glca), Degradation Product 2 + H2O -> Chondroitin Sulfate C (GalNac6S-Glca), Degradation Product 3 + D-Glucuronate | lysosome | 3.2.1.31 | GUSB | -
GLCAASE7ly: Beta-glucuronidase, lysosomal | Chondroitin Sulfate E (GalNac4,6Dis-Glca), Degradation Product 3 + H2O -> Chondroitin Sulfate E (GalNac4,6Dis-Glca), Degradation Product 4 + D-Glucuronate | lysosome | 3.2.1.31 | GUSB | -
LINKDEG2ly: Degradation of proteoglycan linkage region, lysosomal | Chondroitin Sulfate A (GalNac4S-Glca), Degradation Product 5 + 4 H2O -> 2 D-Galactose + D-Glucuronate + H+ + Sulfate + Aldehydo-D-Xylose | lysosome | - | - | -
LINKDEG4ly: Degradation of proteoglycan linkage region, lysosomal | Chondroitin Sulfate E (GalNac4,6Dis-Glca), Degradation Product 7 + 5 H2O -> 2 D-Galactose + D-Glucuronate + 2 H+ + 2 Sulfate + Aldehydo-D-Xylose | lysosome | 2.6.1.6 | - | -
S2TASE3ly: Iduronate-2-sulfatase, lysosomal | Chondroitin Sulfate B / Dermatan Sulfate (Idoa2S-GalNac4S), Degradation Product 2 + H2O -> Chondroitin Sulfate B / Dermatan Sulfate (Idoa2S-GalNac4S), Degradation Product 3 + H+ + Sulfate | lysosome | 3.1.6.13 | IDS | -
IDOAASE4ly: Alpha-L-iduronidase, lysosomal | Chondroitin Sulfate B / Dermatan Sulfate (Idoa2S-GalNac4S), Degradation Product 3 + H2O -> Chondroitin Sulfate A (GalNac4S-Glca), Degradation Product 3 + L-Iduronate | lysosome | 3.2.1.76 | IDUA | -
S2TASE4ly: Glucuronate-2-sulfatase, lysosomal | Chondroitin Sulfate D (GlcNac6S-Glca2S), Degradation Product 2 + H2O -> Chondroitin Sulfate D (GlcNac6S-Glca2S), Degradation Product 3 + H+ + Sulfate | lysosome | 3.1.6.18 | - | -
GLCAASE6ly: Beta-glucuronidase, lysosomal | Chondroitin Sulfate D (GlcNac6S-Glca2S), Degradation Product 3 + H2O -> Chondroitin Sulfate D (GlcNac6S-Glca2S), Degradation Product 4 + D-Glucuronate | lysosome | 3.2.1.31 | GUSB | -
S2TASE5ly: Glucuronate-2-sulfatase, lysosomal | Chondroitin Sulfate D (GlcNac6S-Glca2S), Degradation Product 6 + H2O -> Chondroitin Sulfate C (GalNac6S-Glca), Degradation Product 5 + H+ + Sulfate | lysosome | 3.1.6.18 | - | -
LINKDEG3ly: Degradation of proteoglycan linkage region, lysosomal | Chondroitin Sulfate C (GalNac6S-Glca), Degradation Product 5 + 4 H2O -> 2 D-Galactose + D-Glucuronate + H+ + Sulfate + Aldehydo-D-Xylose | lysosome | 2.6.1.6 | - | -